A KEGG organism pathway
Organism: Halomonas sp. A3H3 (Prokaryotes > Bacteria > other Gammaproteobacteria > Halomonas)
The steps and any description are KEGG's general ones. This genome's genes are matched to them by orthology.
Only part of this genome's gene assignments is listed here.

Reaction sequence 1 (genes listed for only part of it):
1. 3-Phospho-D-glycerate => 3-Phosphonooxypyruvate. 3-Phospho-D-glycerate + NAD+ <=> 3-Phosphonooxypyruvate + NADH + H+ (R01513, EC 1.1.1.95). Catalysed by D-3-phosphoglycerate dehydrogenase / 2-oxoglutarate reductase: serA (HALA3H3_410047), HALA3H3_710027.
2. 3-Phosphonooxypyruvate => O-Phospho-L-serine. O-Phospho-L-serine + 2-Oxoglutarate <=> 3-Phosphonooxypyruvate + L-Glutamate (R04173, EC 2.6.1.52). Catalysed by phosphoserine aminotransferase: serC (HALA3H3_890128).
3. O-Phospho-L-serine => L-Serine. Reaction R00582.

Reaction sequence 2 (genes listed for only part of it):
1. D-Ribulose 5-phosphate + Formaldehyde => D-arabino-Hex-3-ulose 6-phosphate. Reaction R05338.
2. D-arabino-Hex-3-ulose 6-phosphate => D-Fructose 6-phosphate. Reaction R05339.
3. D-Fructose 6-phosphate => D-Fructose 1,6-bisphosphate. ATP + D-Fructose 6-phosphate <=> ADP + D-Fructose 1,6-bisphosphate (R00756, EC 2.7.1.11). Catalysed by ATP-dependent phosphofructokinase / diphosphate-dependent phosphofructokinase: HALA3H3_900025.
4. D-Fructose 1,6-bisphosphate <=> D-Glyceraldehyde 3-phosphate. D-Fructose 1,6-bisphosphate <=> Glycerone phosphate + D-Glyceraldehyde 3-phosphate (R01068, EC 4.1.2.13). Catalysed by fructose-bisphosphate aldolase, class II: fba (HALA3H3_350021); fructose-bisphosphate aldolase, class I: fbaB (HALA3H3_490107).

Further reactions:
2-Phospho-D-glycerate <=> Phosphoenolpyruvate. 2-Phospho-D-glycerate <=> Phosphoenolpyruvate + H2O (R00658, EC 4.2.1.11). Catalysed by enolase 1/2/3: eno (HALA3H3_180050).
Phosphoenolpyruvate => Oxaloacetate. Orthophosphate + Oxaloacetate <=> H2O + Phosphoenolpyruvate + CO2 (R00345, EC 4.1.1.31). Catalysed by phosphoenolpyruvate carboxylase: HALA3H3_930013.
Oxaloacetate => (S)-Malate. (S)-Malate + NAD+ <=> Oxaloacetate + NADH + H+ (R00342, EC 1.1.1.37). Catalysed by malate dehydrogenase: mdh (HALA3H3_1000024).
Acetate <=> Acetyl phosphate. ATP + Acetate <=> ADP + Acetyl phosphate (R00315, EC 2.7.2.1). Catalysed by acetate kinase: ackA (HALA3H3_30287).
Acetyl phosphate <=> Acetyl-CoA. Acetyl-CoA + Orthophosphate <=> CoA + Acetyl phosphate (R00230, EC 2.3.1.8). Catalysed by phosphate acetyltransferase: pta (HALA3H3_30288).
Acetate <=> Acetyl-CoA. ATP + Acetate + CoA <=> AMP + Diphosphate + Acetyl-CoA (R00235, EC 6.2.1.1). Catalysed by acetyl-CoA synthetase: acsA (HALA3H3_590092), HALA3H3_790144.
(2R)-3-Sulfolactate => 3-Sulfopyruvate. (2R)-3-Sulfolactate + NAD+ <=> 3-Sulfopyruvate + NADH + H+ (R07136, EC 1.1.1.37). Catalysed by malate dehydrogenase: mdh.
2-Phospho-D-glycerate <=> 3-Phospho-D-glycerate (R01518, EC 5.4.2.11, 5.4.2.12). Catalysed by 2,3-bisphosphoglycerate-dependent phosphoglycerate mutase: HALA3H3_960083; 2,3-bisphosphoglycerate-independent phosphoglycerate mutase: gpmI (HALA3H3_360011).
Formate => CO2. Formate + NAD+ <=> H+ + CO2 + NADH (R00519, EC 1.17.1.9). Catalysed by formate dehydrogenase iron-sulfur subunit: fdsB (HALA3H3_430018), fdhB (HALA3H3_510022); formate dehydrogenase subunit gamma: fdsG (HALA3H3_430019).
Pyruvate => Phosphoenolpyruvate. ATP + Pyruvate + H2O <=> AMP + Phosphoenolpyruvate + Orthophosphate (R00199, EC 2.7.9.2). Catalysed by pyruvate, water dikinase: ppsA (HALA3H3_830146).
Formaldehyde => Formate. Formaldehyde + NAD+ + H2O <=> Formate + NADH + H+ (R00604, EC 1.2.1.46). Catalysed by glutathione-independent formaldehyde dehydrogenase: yycR (HALA3H3_470056).
S-(Hydroxymethyl)glutathione => S-Formylglutathione. S-(Hydroxymethyl)glutathione + NAD+ <=> S-Formylglutathione + NADH + H+ (R06983, EC 1.1.1.284). Catalysed by S-(hydroxymethyl)glutathione dehydrogenase / alcohol dehydrogenase: frmA (HALA3H3_690006).
S-Formylglutathione => Formate. S-Formylglutathione + H2O <=> Formate + Glutathione (R00527, EC 3.1.2.12). Catalysed by S-formylglutathione hydrolase: frmC (HALA3H3_690007).

The pathway described above: Methane metabolism - Halomonas sp. A3H3
KEGG pathway haah00680
Class: Metabolism > Energy metabolism

Methane is metabolized principally by methanotrophs and methanogens in the global carbon cycle. Methanotrophs consume methane as the only source of carbon, while methanogens produce methane as a metabolic byproduct. Methylotrophs, which are microorganisms that can obtain energy for growth by oxidizing one-carbon compounds, such as methanol and methane, are situated between methanotrophs and methanogens. Methanogens can obtain energy for growth by converting a limited number of substrates to methane under anaerobic conditions. Three types of methanogenic pathways are known: CO2 to methane, methanol to methane, and acetate to methane. Methanogens use 2-mercaptoethanesulfonate (CoM; coenzyme M) as the terminal methyl carrier in methanogenesis and have four enzymes for CoM biosynthesis. Coenzyme B-Coenzyme M heterodisulfide reductase (Hdr), requiring for the final reaction steps of methanogenic pathway, is divided into two types: cytoplasmic HdrABC in most methanogens and membrane-bound HdrED in Methanosarcina species. In methanotrophs and methyltrophs methane is oxidized to form formaldehyde, which is at the diverging point for further oxidation to CO2 for energy source and assimilation for biosynthesis. There are three pathways that convert formaldehyde to C2 or C3 compounds: serine pathway, ribulose monophosphate pathway, and xylulose monophosphate pathway. The first two pathways are found in prokaryotes and the third is found in yeast. As a special case of methylotrophs, various amines can be used as carbon sources in trimethylamine metabolism.
